Cardiolipin Biosynthesis CL(13:0/a-13:0/a-15:0/i-20:0) (PW272421)

Organism: Mus musculus
Category: Metabolic
Propagated by homology from PW197931

Description:
Cardiolipin (CL) is an important component of the inner mitochondrial membrane where it constitutes about 20% of the total lipid composition. It is essential for the optimal function of numerous enzymes that are involved in mitochondrial energy metabolism (Wikipedia). Cardiolipin biosynthesis occurs mainly in the mitochondria, but there also exists an alternative synthesis route for CDP-diacylglycerol that takes place in the endoplasmic reticulum. This second route may supplement this pathway. All membrane-localized enzymes are coloured dark green in the image. First, dihydroxyacetone phosphate (or glycerone phosphate) from glycolysis is used by the cytosolic enzyme glycerol-3-phosphate dehydrogenase [NAD(+)] to synthesize sn-glycerol 3-phosphate. Second, the mitochondrial outer membrane enzyme glycerol-3-phosphate acyltransferase esterifies an acyl-group to the sn-1 position of sn-glycerol 3-phosphate to form 1-acyl-sn-glycerol 3-phosphate (lysophosphatidic acid or LPA). Third, the enzyme 1-acyl-sn-glycerol-3-phosphate acyltransferase converts LPA into phosphatidic acid (PA or 1,2-diacyl-sn-glycerol 3-phosphate) by esterifying an acyl-group to the sn-2 position of the glycerol backbone. PA is then transferred to the inner mitochondrial membrane to continue cardiolipin synthesis. Fourth, magnesium-dependent phosphatidate cytidylyltransferase catalyzes the conversion of PA into CDP-diacylglycerol. Fifth, CDP-diacylglycerol--glycerol-3-phosphate 3-phosphatidyltransferase synthesizes phosphatidylglycerophosphate (PGP). Sixth, phosphatidylglycerophosphatase and protein-tyrosine phosphatase dephosphorylates PGP to form phosphatidylglycerol (PG). Last, cardiolipin synthase catalyzes the synthesis of cardiolipin by transferring a phosphatidyl group from a second CDP-diacylglycerol to PG. It requires a divalent metal cation cofactor.

Proteins:
Glycerol-3-phosphate dehydrogenase [NAD(+)], cytoplasmic (Gpd1, P13707); Glycerol-3-phosphate dehydrogenase [NAD(+)], cytoplasmic (Gpd1, Q5DTS5); 1-Acyl-sn-glycerol-3-phosphate acyltransferase epsilon (Agpat5, Q9D1E8); 1-acyl-sn-glycerol-3-phosphate acyltransferase epsilon (Agpat5, Q8CGN6); Phosphatidate cytidylyltransferase 2 (Cds2, Q99L43); Phosphatidate cytidylyltransferase 2 (Cds2, Q6NSU1); CDP-diacylglycerol--glycerol-3-phosphate 3-phosphatidyltransferase, mitochondrial (Pgs1, Q8BHF7); CDP-diacylglycerol--glycerol-3-phosphate 3-phosphatidyltransferase, mitochondrial (Pgs1, Q8R4R7); Phosphatidylglycerophosphatase and protein-tyrosine phosphatase 1 (Ptpmt1, Q66GT5); Phosphatidylglycerophosphatase and protein-tyrosine phosphatase 1 (Ptpmt1, Q9D622); Glycerol-3-phosphate acyltransferase; Cardiolipin synthase

Genes in the diagram:
Gpam, Crls1

Metabolites:
Anteisotridecanoyl-CoA; CDP-DG(a-15:0/i-20:0); Coenzyme A; Cytidine monophosphate; Cytidine triphosphate; Dihydroxyacetone phosphate; Glycerol 3-phosphate; Hydrogen Ion; NAD; NADH; PG(16:0/16:0); Phosphate; Pyrophosphate; Tridecanoyl-CoA; Water

Reactions among these elements:
1. Dihydroxyacetone phosphate + NADH => Glycerol 3-phosphate + NAD; catalysed by Glycerol-3-phosphate dehydrogenase [NAD(+)], cytoplasmic (Gpd1)